Model Exported from COBRA Toolbox (emilpaulitz/PCM): Inositol phosphate metabolism
Organism: an organism or community that the file does not name
6 reactions and 2 genes.

- H2O, water + Inositol 1-phosphate -> Orthophosphate + 2 H+, proton + myo-Inositol in the chloroplast. 1D-myo-inositol 1-phosphate phosphohydrolase, encoded by ATJea_1G37860. Imported from aragem model, gpr from Uniprot
- Adenosine 5-triphosphate + H+, proton + myo-Inositol -> Adenosine 5-diphosphate + 1D-myo-Inositol 3-phosphate in the chloroplast. ATP:1D-myo-inositol 3-phosphotransferase;, no gene assigned. Evidence and GPR from Uniprot or BRENDA
- H2O, water + 1D-myo-Inositol 3-phosphate -> Orthophosphate + 2 H+, proton + myo-Inositol in the chloroplast. 1D-myo-inositol 3-phosphate phosphohydrolase, encoded by ATJea_1G37860. Imported from aragem model, gpr from Uniprot
- H2O, water + myo-Inositol 4-phosphate -> Orthophosphate + 2 H+, proton + myo-Inositol in the chloroplast. 1D-myo-inositol 4-phosphate phosphohydrolase, encoded by ATJea_1G37860. Imported from aragem model, gpr from Uniprot
- Glyceraldehyde 3-phosphate -> glycerone phosphate in the chloroplast. D-glyceraldehyde-3-phosphate aldose-ketose-isomerase (EC 5.3.1.1), encoded by ATJea_2G21000.
- glycerone phosphate -> Glyceraldehyde 3-phosphate in the chloroplast. D-glyceraldehyde-3-phosphate aldose-ketose-isomerase (reversible) (EC 5.3.1.1), encoded by ATJea_2G21000.

Genes: ATJea_2G21000, ATJea_1G37860